# Metabolic pathways - Streptomyces rectiverticillatus (part 9 of 9)
KEGG pathway srk01100
Organism: Streptomyces rectiverticillatus (Prokaryotes > Bacteria > Actinomycetota > Streptomyces)
Genes are placed on KEGG's reference pathway by orthology. The organism may not use every step.

Further reactions:
  5-Methylcytosine <=> Thymine. 5-Methylcytosine + H2O <=> Thymine + Ammonia (R01411, EC 3.5.4.1). Catalysed by cytosine/creatinine deaminase: FGW37_14395.
  Cob(I)alamin <=> Cobamide coenzyme. ATP + Cob(I)alamin <=> Triphosphate + Cobamide coenzyme (R01492, EC 2.5.1.17). Catalysed by cob(I)alamin adenosyltransferase: FGW37_22635; cob(I)alamin adenosyltransferase: cobO.
  Deoxycytidine <=> dCMP. dCMP + H2O <=> Deoxycytidine + Orthophosphate (R01664, EC 3.1.3.5). Catalysed by 5'-nucleotidase: FGW37_19020; 5'-nucleotidase: FGW37_11825.
  Pyridoxal <=> Pyridoxine. Pyridoxine + NADP+ <=> Pyridoxal + NADPH + H+ (R01708, EC 1.1.1.65). Catalysed by pyridoxine 4-dehydrogenase: FGW37_12800.
  Pyridoxal <=> Pyridoxamine. Pyridoxamine + H2O + Oxygen <=> Pyridoxal + Ammonia + Hydrogen peroxide (R01710, EC 1.4.3.5). Catalysed by pyridoxamine 5'-phosphate oxidase: FGW37_13765, pdxH.
  Pyridoxal <=> Pyridoxine. Pyridoxine + Oxygen <=> Pyridoxal + Hydrogen peroxide (R01711, EC 1.4.3.5). Catalysed by pyridoxamine 5'-phosphate oxidase: FGW37_13765, pdxH.
  (R)-S-Lactoylglutathione <=> (R)-Lactate. (R)-S-Lactoylglutathione + H2O <=> Glutathione + (R)-Lactate (R01736, EC 3.1.2.6). Catalysed by hydroxyacylglutathione hydrolase: FGW37_06055.
  O-Acetyl-L-homoserine <=> L-Homocysteine. O-Acetyl-L-homoserine + Thiosulfate + Thioredoxin + H+ <=> L-Homocysteine + Sulfite + Thioredoxin disulfide + Acetate (R02026). Catalysed by cystathionine gamma-synthase: FGW37_20735.
  Imidazole-4-acetaldehyde <=> Imidazole-4-acetate. Imidazole-4-acetaldehyde + NAD+ + H2O <=> Imidazole-4-acetate + NADH + H+ (R04065, EC 1.2.1.3). Catalysed by aldehyde dehydrogenase (NAD+): FGW37_06985, FGW37_09895, FGW37_18260, FGW37_20510, FGW37_32815.
  Mannitol <=> D-Mannitol 1-phosphate. D-Mannitol 1-phosphate + H2O <=> Mannitol + Orthophosphate (R02167, EC 3.1.3.22). Catalysed by mannitol-1-/sugar-/sorbitol-6-phosphatase: FGW37_10010, FGW37_30275.
  Nicotinamide-beta-riboside <=> Nicotinamide. Nicotinamide-beta-riboside + Orthophosphate <=> Nicotinamide + alpha-D-Ribose 1-phosphate (R02294, EC 2.4.2.1). Catalysed by purine-nucleoside phosphorylase: FGW37_20530.
  Nicotinamide-beta-riboside <=> Nicotinamide D-ribonucleotide. Nicotinamide D-ribonucleotide + H2O <=> Nicotinamide-beta-riboside + Orthophosphate (R02323, EC 3.1.3.5). Catalysed by 5'-nucleotidase: FGW37_19020; 5'-nucleotidase: FGW37_11825.
  Nicotinamide D-ribonucleotide <=> NAD+. NAD+ + H2O <=> AMP + Nicotinamide D-ribonucleotide (R00103, EC 3.6.1.22). Catalysed by NAD+ diphosphatase: nudC.
  Nicotinamide D-ribonucleotide <=> NAD+. ATP + Nicotinamide D-ribonucleotide <=> Diphosphate + NAD+ (R00137, EC 2.7.7.18). Catalysed by nicotinate-nucleotide adenylyltransferase: FGW37_10850.
  Nicotinamide D-ribonucleotide <=> Nicotinate D-ribonucleotide. Nicotinamide D-ribonucleotide + H2O <=> Nicotinate D-ribonucleotide + Ammonia (R02322, EC 3.5.1.42). Catalysed by nicotinamide-nucleotide amidase: FGW37_24200.
  Deoxycytidine <=> Deoxyuridine. Deoxycytidine + H2O <=> Deoxyuridine + Ammonia (R02485, EC 3.5.4.5). Catalysed by cytidine deaminase: FGW37_20420, FGW37_28805.
  Deoxyuridine <=> dUMP. ATP + Deoxyuridine <=> ADP + dUMP (R02099, EC 2.7.1.21). Catalysed by thymidine kinase: FGW37_24600.
  Deoxyuridine <=> dUMP. dUMP + H2O <=> Deoxyuridine + Orthophosphate (R02102, EC 3.1.3.5). Catalysed by 5'-nucleotidase: FGW37_19020; 5'-nucleotidase: FGW37_11825.
  Deoxyuridine <=> Uracil. Deoxyuridine + Orthophosphate <=> Uracil + 2-Deoxy-D-ribose 1-phosphate (R02484, EC 2.4.2.4, 2.4.2.1). Catalysed by thymidine phosphorylase: FGW37_20425; purine-nucleoside phosphorylase: FGW37_20530.
  beta-D-Fructose 6-phosphate <=> alpha-D-Glucose 6-phosphate. alpha-D-Glucose 6-phosphate <=> beta-D-Fructose 6-phosphate (R02740, EC 5.3.1.9). Catalysed by glucose-6-phosphate isomerase: FGW37_08100.
  2-Deoxy-D-ribose 5-phosphate <=> D-Glyceraldehyde 3-phosphate. 2-Deoxy-D-ribose 5-phosphate <=> D-Glyceraldehyde 3-phosphate + Acetaldehyde (R01066, EC 4.1.2.4). Catalysed by deoxyribose-phosphate aldolase: deoC (FGW37_20515).
  2-Deoxy-D-ribose 5-phosphate <=> Deoxyribose. 2-Deoxy-D-ribose 5-phosphate + ADP <=> Deoxyribose + ATP (R02750, EC 2.7.1.15). Catalysed by ribokinase: FGW37_27585.
  3-Oxoacyl-[acyl-carrier protein] <=> (3R)-3-Hydroxyacyl-[acyl-carrier protein]. (3R)-3-Hydroxyacyl-[acyl-carrier protein] + NADP+ <=> 3-Oxoacyl-[acyl-carrier protein] + NADPH + H+ (R02767, EC 1.1.1.100). Catalysed by 3-oxoacyl-[acyl-carrier protein] reductase: FGW37_03300, FGW37_04325, FGW37_04630, FGW37_05580, fabG, FGW37_07760, FGW37_21975.
  UDP-N-acetylmuramoyl-L-alanine <=> UDP-N-acetylmuramoyl-L-alanyl-D-glutamate. ATP + UDP-N-acetylmuramoyl-L-alanine + D-Glutamate <=> ADP + Orthophosphate + UDP-N-acetylmuramoyl-L-alanyl-D-glutamate (R02783, EC 6.3.2.9). Catalysed by UDP-N-acetylmuramoylalanine--D-glutamate ligase: FGW37_08760.
  UDP-N-acetylmuramoyl-L-alanyl-gamma-D-glutamyl-L-lysine <=> UDPMurNAc(oyl-L-Ala-D-gamma-Glu-L-Lys-D-Ala-D-Ala). ATP + UDP-N-acetylmuramoyl-L-alanyl-gamma-D-glutamyl-L-lysine + D-Alanyl-D-alanine <=> ADP + Orthophosphate + UDPMurNAc(oyl-L-Ala-D-gamma-Glu-L-Lys-D-Ala-D-Ala) (R04573, EC 6.3.2.10). Catalysed by UDP-N-acetylmuramoyl-tripeptide--D-alanyl-D-alanine ligase: murF.
  UDPMurNAc(oyl-L-Ala-D-gamma-Glu-L-Lys-D-Ala-D-Ala) <=> MurAc(oyl-L-Ala-D-gamma-Glu-L-Lys-D-Ala-D-Ala)-diphospho-undecaprenol. UDPMurNAc(oyl-L-Ala-D-gamma-Glu-L-Lys-D-Ala-D-Ala) + di-trans,poly-cis-Undecaprenyl phosphate <=> UMP + MurAc(oyl-L-Ala-D-gamma-Glu-L-Lys-D-Ala-D-Ala)-diphospho-undecaprenol (R05629, EC 2.7.8.13). Catalysed by phospho-N-acetylmuramoyl-pentapeptide-transferase: FGW37_08765.
  MurAc(oyl-L-Ala-D-gamma-Glu-L-Lys-D-Ala-D-Ala)-diphospho-undecaprenol <=> Undecaprenyl-diphospho-N-acetylmuramoyl-(N-acetylglucosamine)-L-alanyl-gamma-D-glutamyl-L-lysyl-D-alanyl-D-alanine. MurAc(oyl-L-Ala-D-gamma-Glu-L-Lys-D-Ala-D-Ala)-diphospho-undecaprenol + UDP-N-acetyl-alpha-D-glucosamine <=> Undecaprenyl-diphospho-N-acetylmuramoyl-(N-acetylglucosamine)-L-alanyl-gamma-D-glutamyl-L-lysyl-D-alanyl-D-alanine + UDP (R05662, EC 2.4.1.227). Catalysed by UDP-N-acetylglucosamine--N-acetylmuramyl-(pentapeptide) pyrophosphoryl-undecaprenol N-acetylglucosamine transferase: FGW37_02085, murG.
  Undecaprenyl-diphospho-N-acetylmuramoyl-(N-acetylglucosamine)-L-alanyl-gamma-D-glutamyl-L-lysyl-D-alanyl-D-alanine <=> Undecaprenyl-diphospho-N-acetylmuramoyl-(N-acetylglucosamine)-L-alanyl-D-isoglutaminyl-L-lysyl-D-alanyl-D-alanine. ATP + Undecaprenyl-diphospho-N-acetylmuramoyl-(N-acetylglucosamine)-L-alanyl-gamma-D-glutamyl-L-lysyl-D-alanyl-D-alanine + Ammonia <=> ADP + Orthophosphate + Undecaprenyl-diphospho-N-acetylmuramoyl-(N-acetylglucosamine)-L-alanyl-D-isoglutaminyl-L-lysyl-D-alanyl-D-alanine (R05030, EC 6.3.5.13). Catalysed by lipid II isoglutaminyl synthase (glutamine-hydrolysing): FGW37_03955; lipid II isoglutaminyl synthase (glutamine-hydrolysing): FGW37_03950.
  XTP <=> Xanthosine 5'-phosphate. XTP + H2O <=> Xanthosine 5'-phosphate + Diphosphate (R02720, EC 3.6.1.66). Catalysed by XTP/dITP diphosphohydrolase: rdgB.
  Pantetheine <=> Pantetheine 4'-phosphate. ATP + Pantetheine <=> ADP + Pantetheine 4'-phosphate (R02971, EC 2.7.1.33). Catalysed by type I pantothenate kinase: FGW37_14060; type III pantothenate kinase: FGW37_18460.
  UDP-N-acetylmuramoyl-L-alanine <=> UDP-N-acetylmuramate. ATP + UDP-N-acetylmuramate + L-Alanine <=> ADP + Orthophosphate + UDP-N-acetylmuramoyl-L-alanine (R03193, EC 6.3.2.8). Catalysed by UDP-N-acetylmuramate--alanine ligase: FGW37_25540.
  O-Acetyl-L-homoserine <=> L-Cystathionine. O-Acetyl-L-homoserine + L-Cysteine <=> L-Cystathionine + Acetate (R03217, EC 2.5.1.48). Catalysed by cystathionine gamma-synthase: FGW37_20735.
  4-Trimethylammoniobutanal <=> 4-Trimethylammoniobutanoate. 4-Trimethylammoniobutanal + NAD+ + H2O <=> 4-Trimethylammoniobutanoate + NADH + H+ (R03283, EC 1.2.1.3). Catalysed by aldehyde dehydrogenase (NAD+): FGW37_06985, FGW37_09895, FGW37_18260, FGW37_20510, FGW37_32815.
  3-Carboxy-cis,cis-muconate <=> 3,4-Dihydroxybenzoate. 3,4-Dihydroxybenzoate + Oxygen <=> 3-Carboxy-cis,cis-muconate (R01631, EC 1.13.11.3). Catalysed by protocatechuate 3,4-dioxygenase, alpha subunit: pcaG (FGW37_25410); protocatechuate 3,4-dioxygenase, beta subunit: pcaH (FGW37_25415).
  2-Carboxy-2,5-dihydro-5-oxofuran-2-acetate <=> 2-Oxo-2,3-dihydrofuran-5-acetate. 2-Carboxy-2,5-dihydro-5-oxofuran-2-acetate <=> 2-Oxo-2,3-dihydrofuran-5-acetate + CO2 (R03470, EC 4.1.1.44). Catalysed by 4-carboxymuconolactone decarboxylase: FGW37_16475; 3-oxoadipate enol-lactonase / 4-carboxymuconolactone decarboxylase: FGW37_26225.
  2',3'-Cyclic AMP <=> 3'-AMP. 2',3'-Cyclic AMP + H2O <=> 3'-AMP (R03537, EC 3.1.4.16). Catalysed by 2',3'-cyclic-nucleotide 2'-phosphodiesterase / 3'-nucleotidase: FGW37_08375.
  3'-AMP <=> Adenosine. 3'-AMP + H2O <=> Adenosine + Orthophosphate (R01562, EC 3.1.3.6). Catalysed by 2',3'-cyclic-nucleotide 2'-phosphodiesterase / 3'-nucleotidase: FGW37_08375.
  2',3'-Cyclic UMP <=> 3'-UMP. 2',3'-Cyclic UMP + H2O <=> 3'-UMP (R03538, EC 3.1.4.16). Catalysed by 2',3'-cyclic-nucleotide 2'-phosphodiesterase / 3'-nucleotidase: FGW37_08375.
  3'-UMP <=> Uridine. 3'-UMP + H2O <=> Uridine + Orthophosphate (R01877, EC 3.1.3.6). Catalysed by 2',3'-cyclic-nucleotide 2'-phosphodiesterase / 3'-nucleotidase: FGW37_08375.
  Cyanate <=> Carbamate. Cyanate + H+ + HCO3- <=> CO2 + Carbamate (R03546, EC 4.2.1.104). Catalysed by cyanate lyase: cynS (FGW37_02865).
  Carbamate <=> Carbamoyl phosphate. ATP + Carbamate <=> ADP + Carbamoyl phosphate (R01395, EC 6.3.5.5). Catalysed by carbamoyl-phosphate synthase large subunit: carB; carbamoyl-phosphate synthase small subunit: carA.
  D-Allose 6-phosphate <=> D-Allulose 6-phosphate (R09030, EC 5.3.1.6). Catalysed by ribose 5-phosphate isomerase B: FGW37_11100.
  L-Selenocysteine <=> L-Alanine + Hydrogen selenide. L-Selenocysteine + Reduced acceptor <=> Hydrogen selenide + L-Alanine + Acceptor (R03599, EC 4.4.1.16). Catalysed by cysteine desulfurase / selenocysteine lyase: FGW37_08015, FGW37_30915, FGW37_31440.
  5,6-Dihydroxyindole <=> Indole-5,6-quinone. 2 5,6-Dihydroxyindole + Oxygen <=> 2 Indole-5,6-quinone + 2 H2O (R04884, EC 1.14.18.1). Catalysed by tyrosinase: FGW37_11240, FGW37_22855.
  Phylloquinone <=> Phylloquinol. Phylloquinone + NADH + H+ <=> Phylloquinol + NAD+ (R03816, EC 1.6.5.2). Catalysed by NAD(P)H dehydrogenase (quinone): FGW37_23590.
  Glutaminyl-tRNA <=> L-Glutamyl-tRNA(Gln). Glutaminyl-tRNA + L-Glutamate + Orthophosphate + ADP <=> L-Glutamyl-tRNA(Gln) + L-Glutamine + ATP + H2O (R03905, EC 6.3.5.7). Catalysed by aspartyl-tRNA(Asn)/glutamyl-tRNA(Gln) amidotransferase subunit A: gatA (FGW37_23180); aspartyl-tRNA(Asn)/glutamyl-tRNA(Gln) amidotransferase subunit B: gatB (FGW37_23190); aspartyl-tRNA(Asn)/glutamyl-tRNA(Gln) amidotransferase subunit C: gatC (FGW37_23175).
  2',3'-Cyclic CMP <=> 3'-CMP. 2',3'-Cyclic CMP + H2O <=> 3'-CMP (R03929, EC 3.1.4.16). Catalysed by 2',3'-cyclic-nucleotide 2'-phosphodiesterase / 3'-nucleotidase: FGW37_08375.
  3'-CMP <=> Cytidine. 3'-CMP + H2O <=> Cytidine + Orthophosphate (R02370, EC 3.1.3.6). Catalysed by 2',3'-cyclic-nucleotide 2'-phosphodiesterase / 3'-nucleotidase: FGW37_08375.
  3-Hydroxyisovaleryl-CoA <=> 3-Methylcrotonyl-CoA. 3-Hydroxyisovaleryl-CoA <=> 3-Methylcrotonyl-CoA + H2O (R04137, EC 4.2.1.17). Catalysed by enoyl-CoA hydratase: FGW37_23000; 3-hydroxyacyl-CoA dehydrogenase / enoyl-CoA hydratase / 3-hydroxybutyryl-CoA epimerase: FGW37_26950.
  Globoside <=> alpha-D-Galactosyl-(1->4)-beta-D-galactosyl-(1->4)-beta-D-glucosyl-(1<->1)-ceramide. alpha-D-Galactosyl-(1->4)-beta-D-galactosyl-(1->4)-beta-D-glucosyl-(1<->1)-ceramide + N-Acetyl-D-galactosamine <=> Globoside + H2O (R04184, EC 3.2.1.52). Catalysed by hexosaminidase: FGW37_11620, FGW37_12235, FGW37_20240.
  (2S,3S)-3-Hydroxy-2-methylbutanoyl-CoA <=> 2-Methylacetoacetyl-CoA. (2S,3S)-3-Hydroxy-2-methylbutanoyl-CoA + NAD+ <=> 2-Methylacetoacetyl-CoA + NADH + H+ (R04203, EC 1.1.1.35). Catalysed by 3-hydroxyacyl-CoA dehydrogenase / enoyl-CoA hydratase / 3-hydroxybutyryl-CoA epimerase: FGW37_26950.
  (2S,3S)-3-Hydroxy-2-methylbutanoyl-CoA <=> 2-Methylbut-2-enoyl-CoA. (2S,3S)-3-Hydroxy-2-methylbutanoyl-CoA <=> 2-Methylbut-2-enoyl-CoA + H2O (R04204, EC 4.2.1.17). Catalysed by enoyl-CoA hydratase: FGW37_23000; 3-hydroxyacyl-CoA dehydrogenase / enoyl-CoA hydratase / 3-hydroxybutyryl-CoA epimerase: FGW37_26950.
  2-Methylbut-2-enoyl-CoA <=> (S)-2-Methylbutanoyl-CoA. (S)-2-Methylbutanoyl-CoA + Acceptor <=> 2-Methylbut-2-enoyl-CoA + Reduced acceptor (R03172, EC 1.3.8.5, 1.3.8.7). Catalysed by acyl-CoA dehydrogenase: FGW37_06970, FGW37_25075, FGW37_26180, FGW37_27240, FGW37_31200; short-chain 2-methylacyl-CoA dehydrogenase: FGW37_30950; short-chain 2-methylacyl-CoA dehydrogenase: FGW37_11615.
  O-1-Alk-1-enyl-2-acyl-sn-glycero-3-phosphoethanolamine <=> 1-Alkenyl-2-acylglycerol. O-1-Alk-1-enyl-2-acyl-sn-glycero-3-phosphoethanolamine + H2O <=> 1-Alkenyl-2-acylglycerol + Ethanolamine phosphate (R07381, EC 3.1.4.3). Catalysed by phospholipase C: FGW37_14755, FGW37_25460, FGW37_29675.
  N-Acetyl-D-galactosaminyl-(N-acetylneuraminyl)-D-galactosyl-D-glucosylceramide <=> GM3. N-Acetyl-D-galactosaminyl-(N-acetylneuraminyl)-D-galactosyl-D-glucosylceramide + H2O <=> GM3 + N-Acetyl-D-galactosamine (R04586, EC 3.2.1.52). Catalysed by hexosaminidase: FGW37_11620, FGW37_12235, FGW37_20240.
  GM3 <=> Lactosylceramide. Lactosylceramide + N-Acetylneuraminate <=> GM3 + H2O (R03491, EC 3.2.1.18). Catalysed by sialidase-1: FGW37_26700.
  3-(3-Hydroxyphenyl)propanoic acid <=> 3-(2,3-Dihydroxyphenyl)propanoate. 3-(3-Hydroxyphenyl)propanoic acid + Oxygen + NADH + H+ <=> 3-(2,3-Dihydroxyphenyl)propanoate + H2O + NAD+ (R06786, EC 1.14.13.127). Catalysed by 3-(3-hydroxy-phenyl)propionate hydroxylase: FGW37_24270.
  Phenylpropanoate <=> cis-3-(Carboxy-ethyl)-3,5-cyclo-hexadiene-1,2-diol. Phenylpropanoate + Oxygen + NADH + H+ <=> cis-3-(Carboxy-ethyl)-3,5-cyclo-hexadiene-1,2-diol + NAD+ (R06782, EC 1.14.12.19). Catalysed by 3-phenylpropionate/trans-cinnamate dioxygenase ferredoxin reductase component: FGW37_08855, FGW37_10370; 3-phenylpropionate/trans-cinnamate dioxygenase ferredoxin component: FGW37_08025.
  5-Hydroxyindoleacetaldehyde <=> 5-Hydroxyindoleacetate. 5-Hydroxyindoleacetaldehyde + NAD+ + H2O <=> 5-Hydroxyindoleacetate + H+ + NADH (R04903, EC 1.2.1.3). Catalysed by aldehyde dehydrogenase (NAD+): FGW37_06985, FGW37_09895, FGW37_18260, FGW37_20510, FGW37_32815.
  Se-Methyl-L-selenocysteine <=> Methaneselenol. Se-Methyl-L-selenocysteine + H2O <=> Pyruvate + Ammonia + Methaneselenol (R09366, EC 4.4.1.1). Catalysed by cystathionine gamma-lyase: FGW37_16825.
  L-Selenocysteine <=> L-Selenocystathionine. O-Phosphorylhomoserine + L-Selenocysteine <=> L-Selenocystathionine + Orthophosphate (R04944, EC 2.5.1.48). Catalysed by cystathionine gamma-synthase: FGW37_20735.
  L-Selenocystathionine <=> Selenohomocysteine. L-Selenocystathionine + H2O <=> Selenohomocysteine + Ammonia + Pyruvate (R04941, EC 4.4.1.13). Catalysed by cysteine-S-conjugate beta-lyase: FGW37_02725.
  Selenohomocysteine <=> L-Selenomethionine. Selenohomocysteine + 5-Methyltetrahydropteroyltri-L-glutamate <=> L-Selenomethionine + Tetrahydropteroyltri-L-glutamate (R09365, EC 2.1.1.13, 2.1.1.14). Catalysed by 5-methyltetrahydrofolate--homocysteine methyltransferase: metH; 5-methyltetrahydropteroyltriglutamate--homocysteine methyltransferase: metE.
  L-Selenomethionine <=> Methaneselenol. L-Selenomethionine + H2O <=> Methaneselenol + Ammonia + 2-Oxobutanoate (R04770, EC 4.4.1.1). Catalysed by cystathionine gamma-lyase: FGW37_16825.
  L-Selenomethionine <=> Selenomethionyl-tRNA(Met). ATP + L-Selenomethionine + tRNA(Met) <=> AMP + Diphosphate + Selenomethionyl-tRNA(Met) (R04773, EC 6.1.1.10). Catalysed by methionyl-tRNA synthetase: FGW37_15915.
  L-Selenocysteine <=> L-Selenocystathionine. O-Succinyl-L-homoserine + L-Selenocysteine <=> L-Selenocystathionine + Succinate (R04946, EC 2.5.1.48). Catalysed by cystathionine gamma-synthase: FGW37_20735.
  GA2 <=> Lactosylceramide. GA2 + H2O <=> Lactosylceramide + N-Acetyl-D-galactosamine (R03492, EC 3.2.1.52). Catalysed by hexosaminidase: FGW37_11620, FGW37_12235, FGW37_20240.
  2',3'-Cyclic GMP <=> Guanosine 3'-phosphate. 2',3'-Cyclic GMP + H2O <=> Guanosine 3'-phosphate (R05135, EC 3.1.4.16). Catalysed by 2',3'-cyclic-nucleotide 2'-phosphodiesterase / 3'-nucleotidase: FGW37_08375.
  Guanosine 3'-phosphate <=> Guanosine. Guanosine 3'-phosphate + H2O <=> Guanosine + Orthophosphate (R02148, EC 3.1.3.6). Catalysed by 2',3'-cyclic-nucleotide 2'-phosphodiesterase / 3'-nucleotidase: FGW37_08375.
  trans-3-Chloroacrylic acid <=> trans-3-Chloroallyl aldehyde. trans-3-Chloroallyl aldehyde + H2O <=> trans-3-Chloroacrylic acid + 2 H+ (R05237, EC 1.2.1.3). Catalysed by aldehyde dehydrogenase (NAD+): FGW37_06985, FGW37_09895, FGW37_18260, FGW37_20510, FGW37_32815.
  trans-3-Chloroallyl aldehyde <=> trans-3-Chloro-2-propene-1-ol. trans-3-Chloro-2-propene-1-ol + NAD+ <=> trans-3-Chloroallyl aldehyde + NADH + H+ (R05233, EC 1.1.1.1). Catalysed by S-(hydroxymethyl)glutathione dehydrogenase / alcohol dehydrogenase: FGW37_06980, FGW37_09760; alcohol dehydrogenase, propanol-preferring: FGW37_31115.
  cis-3-Chloroacrylic acid <=> cis-3-Chloroallyl aldehyde. cis-3-Chloroallyl aldehyde + H2O <=> cis-3-Chloroacrylic acid + 2 H+ (R05238, EC 1.2.1.3). Catalysed by aldehyde dehydrogenase (NAD+): FGW37_06985, FGW37_09895, FGW37_18260, FGW37_20510, FGW37_32815.
  cis-3-Chloroallyl aldehyde <=> cis-3-Chloro-2-propene-1-ol. cis-3-Chloro-2-propene-1-ol + NAD+ <=> cis-3-Chloroallyl aldehyde + NADH + H+ (R05234, EC 1.1.1.1). Catalysed by S-(hydroxymethyl)glutathione dehydrogenase / alcohol dehydrogenase: FGW37_06980, FGW37_09760; alcohol dehydrogenase, propanol-preferring: FGW37_31115.
  Chloroacetic acid <=> Chloroacetaldehyde. Chloroacetaldehyde + NAD+ + H2O <=> Chloroacetic acid + NADH + H+ (R05286, EC 1.2.1.3). Catalysed by aldehyde dehydrogenase (NAD+): FGW37_06985, FGW37_09895, FGW37_18260, FGW37_20510, FGW37_32815.
  cis-2-Chloro-4-carboxymethylenebut-2-en-1,4-olide <=> 2-Chloromaleylacetate. cis-2-Chloro-4-carboxymethylenebut-2-en-1,4-olide + H2O <=> 2-Chloromaleylacetate (R05511, EC 3.1.1.45). Catalysed by carboxymethylenebutenolidase: FGW37_02750.
  Cobalt-precorrin 3 <=> Cobalt-precorrin 4. Cobalt-precorrin 3 + S-Adenosyl-L-methionine <=> Cobalt-precorrin 4 + S-Adenosyl-L-homocysteine (R05809, EC 2.1.1.131). Catalysed by precorrin-2 C20-methyltransferase / precorrin-3B C17-methyltransferase: FGW37_27660.
  L-Allothreonine <=> Glycine. L-Allothreonine <=> Glycine + Acetaldehyde (R06171, EC 4.1.2.48). Catalysed by threonine aldolase: FGW37_18995, FGW37_28565.
  (R)-Lipoate <=> Lipoyl-AMP. ATP + (R)-Lipoate <=> Diphosphate + Lipoyl-AMP (R07770, EC 6.3.1.20). Catalysed by lipoate---protein ligase: FGW37_26340.
  4-Fluoromuconolactone <=> 2-Maleylacetate. 4-Fluoromuconolactone + H2O <=> 2-Maleylacetate + Hydrofluoric acid (R08121, EC 3.1.1.45). Catalysed by carboxymethylenebutenolidase: FGW37_02750.
  7,9,12-Decaketide intermediate 4 <=> 7,9,12-Decaketide intermediate 5. 7,9,12-Decaketide intermediate 4 + NADPH + H+ <=> 7,9,12-Decaketide intermediate 5 + NADP+ (R09264, EC 1.1.1.-). Catalysed by ketoreductase: FGW37_04270, FGW37_16250.
  1D-chiro-Inositol <=> 1-Keto-D-chiro-inositol. 1D-chiro-Inositol + NAD+ <=> 1-Keto-D-chiro-inositol + NADH + H+ (R09951, EC 1.1.1.369). Catalysed by myo-inositol 2-dehydrogenase / D-chiro-inositol 1-dehydrogenase: FGW37_11490, FGW37_11495.
  Linamarin <=> Acetone cyanohydrin. Linamarin + H2O <=> Acetone cyanohydrin + beta-D-Glucose (R10040, EC 3.2.1.21). Catalysed by beta-glucosidase: FGW37_11720.
  (S)-2-Aminobutanoate <=> 2-Oxobutanoate. (S)-2-Aminobutanoate + 2-Oxoglutarate <=> 2-Oxobutanoate + L-Glutamate (R10991, EC 2.6.1.42). Catalysed by branched-chain amino acid aminotransferase: FGW37_06235, FGW37_23320.
  (S)-2-Aminobutanoate <=> gamma-L-Glutamyl-L-2-aminobutyrate. ATP + L-Glutamate + (S)-2-Aminobutanoate <=> ADP + Orthophosphate + gamma-L-Glutamyl-L-2-aminobutyrate (R10993, EC 6.3.2.2). Catalysed by glutamate---cysteine ligase: egtA.
  (R)-Lipoate <=> Enzyme N6-(lipoyl)lysine. ATP + (R)-Lipoate + [Lipoyl-carrier protein]-L-lysine <=> Protein N6-(lipoyl)lysine + AMP + Diphosphate (R11143, EC 6.3.1.20). Catalysed by lipoate---protein ligase: FGW37_26340.
  Triacylated phosphatidyl-myo-inositol tetramannoside <=> Triacylated phosphatidyl-myo-inositol pentamannoside. beta-D-Mannosylphosphodecaprenol + Triacylated phosphatidyl-myo-inositol tetramannoside <=> Decaprenol phosphate + Triacylated phosphatidyl-myo-inositol pentamannoside (R11997, EC 2.4.1.-). Catalysed by alpha-1,2-mannosyltransferase: FGW37_33045.
  (R)-Lipoate <=> Lipoylprotein. ATP + (R)-Lipoate + Glycine cleavage system H <=> Lipoylprotein + AMP + Diphosphate (R12433, EC 6.3.1.20). Catalysed by lipoate---protein ligase: FGW37_26340.
  Dihydrolipoate <=> Dihydrolipoyl-AMP. ATP + Dihydrolipoate <=> Dihydrolipoyl-AMP + Diphosphate (R12434). Catalysed by lipoate---protein ligase: FGW37_26340.
  Bilirubin <=> Biliverdin. Bilirubin + Oxidised coenzyme F420-(gamma-Glu)n <=> Biliverdin + Reduced coenzyme F420-(gamma-Glu)n (R12481, EC 1.3.98.-). Catalysed by F420H(2)-dependent biliverdin reductase: FGW37_15500.
  Daidzin <=> Daidzein. Daidzin + H2O <=> Daidzein + beta-D-Glucose (R13051, EC 3.2.1.21). Catalysed by beta-glucosidase: FGW37_11720.
  2-Aminoethylphosphonate <=> Phosphonoacetaldehyde. 2-Aminoethylphosphonate + Oxygen + H2O <=> Phosphonoacetaldehyde + Ammonia + Hydrogen peroxide (R13389, EC 1.5.3.27). Catalysed by 2-(methylaminoethyl)phosphonate oxidase: FGW37_30160.
  Acyl-[acyl-carrier protein] + Malonyl-[acyl-carrier protein] <=> 3-Oxoacyl-[acyl-carrier protein] + CO2 + Acyl-carrier protein (R02768, EC 2.3.1.179). Catalysed by 3-oxoacyl-[acyl-carrier-protein] synthase II: FGW37_03290, fabF, FGW37_31955.

Other genes on the map:
  FGW37_13095: acyl-CoA desaturase [K00507; EC 1.14.19.1]
  FGW37_27375: acyl-CoA desaturase [K00507; EC 1.14.19.1]
  FGW37_27380: acyl-CoA desaturase [K00507; EC 1.14.19.1]
  atpB (FGW37_22570): F0F1 ATP synthase subunit [K02108]
  atpF (FGW37_08390): F0F1 ATP synthase subunit [K02109]
  FGW37_22580: F0F1 ATP synthase subunit [K02109]
  atpE (FGW37_22575): ATP synthase F0 subunit [K02110]
  FGW37_22590: F0F1 ATP synthase subunit alpha [K02111; EC 7.1.2.2, 7.2.2.1]
  atpD (FGW37_22600): F0F1 ATP synthase subunit beta [K02112; EC 7.1.2.2, 7.2.2.1]
  FGW37_22585: F0F1 ATP synthase subunit delta [K02113]
  FGW37_22605: F0F1 ATP synthase subunit epsilon [K02114]
  FGW37_22595: F0F1 ATP synthase subunit gamma [K02115]
  ctaD (FGW37_02370): cytochrome c oxidase subunit I [K02274; EC 7.1.1.9]
  ctaD (FGW37_07325): cytochrome c oxidase subunit I [K02274; EC 7.1.1.9]
  ctaD (FGW37_09070): cytochrome c oxidase subunit I [K02274; EC 7.1.1.9]
  coxB (FGW37_09075): cytochrome c oxidase subunit II [K02275; EC 7.1.1.9]
  FGW37_09050: heme-copper oxidase subunit III [K02276; EC 7.1.1.9]
  nagB (FGW37_21965): glucosamine-6-phosphate deaminase [K02564; EC 3.5.99.6]
  FGW37_08780: penicillin-binding protein 2 [K03587; EC 3.4.16.4]
  FGW37_12895: NAD(P)/FAD-dependent oxidoreductase [K03885; EC 1.6.5.9]
  FGW37_14970: FAD-binding protein [K03885; EC 1.6.5.9]
  FGW37_15015: NAD(P)/FAD-dependent oxidoreductase [K03885; EC 1.6.5.9]
  FGW37_27920: NAD(P)/FAD-dependent oxidoreductase [K03885; EC 1.6.5.9]
  FGW37_09045: c-type cytochrome [K03889; EC 7.1.1.8]
  FGW37_09040: Rieske (2Fe-2S) protein [K03890; EC 7.1.1.8]
  FGW37_02350: ubiquinol-cytochrome c reductase cytochrome b subunit [K03891; EC 7.1.1.8]
  FGW37_09035: cytochrome bc complex cytochrome b subunit [K03891; EC 7.1.1.8]
  FGW37_16400: penicillin-binding protein 2 [K05364]
  FGW37_20610: penicillin-binding protein 2 [K05364]
  FGW37_21045: penicillin-binding protein [K05366; EC 2.4.99.28, 3.4.16.4]
  mrdA (FGW37_10930): penicillin-binding protein 2 [K05515; EC 3.4.16.4]
  FGW37_03215: D-alanyl-D-alanine carboxypeptidase [K07258; EC 3.4.16.4]
  FGW37_13580: D-alanyl-D-alanine carboxypeptidase [K07258; EC 3.4.16.4]
  FGW37_20190: D-alanyl-D-alanine carboxypeptidase [K07258; EC 3.4.16.4]
  FGW37_27550: D-alanyl-D-alanine carboxypeptidase [K07258; EC 3.4.16.4]
  FGW37_28355: D-alanyl-D-alanine carboxypeptidase [K07258; EC 3.4.16.4]
  dacB (FGW37_18320): D-alanyl-D-alanine carboxypeptidase/D-alanyl-D-alanine-endopeptidase [K07259; EC 3.4.16.4, 3.4.21.-]
  FGW37_29595: lysine N(6)-hydroxylase/L-ornithine N(5)-oxygenase family protein [K10531; EC 1.14.13.195, 1.14.13.196]
  FGW37_12410: hypothetical protein [K14340; EC 2.4.1.-]
  FGW37_26495: flavin reductase family protein [K21297; EC 1.5.1.36]
  FGW37_28240: acid phosphatase [K21302; EC 3.1.3.64]
  FGW37_09065: cytochrome c oxidase subunit 4 [K27109; EC 7.1.1.9]
  FGW37_31645: NAD-dependent epimerase/dehydratase family protein [K28561; EC 1.-.-.-]

Modules complete in this genome:
  Valine/isoleucine biosynthesis, pyruvate => valine / 2-oxobutanoate => isoleucine (M00019)
  Serine biosynthesis, glycerate-3P => serine (M00020)
  Cysteine biosynthesis, serine => cysteine (M00021)
  C10-C20 isoprenoid biosynthesis, bacteria (M00364)
  C10-C20 isoprenoid biosynthesis, archaea (M00365)
  Histidine biosynthesis, PRPP => histidine (M00026)
  Ornithine biosynthesis, glutamate => ornithine (M00028)
  Methionine degradation (M00035)
  De novo purine biosynthesis, PRPP + glutamine => IMP (M00048)
  Adenine ribonucleotide biosynthesis, IMP => ADP,ATP (M00049)
  Guanine ribonucleotide biosynthesis, IMP => GDP,GTP (M00050)
  Pyrimidine ribonucleotide biosynthesis, UMP => UDP/UTP,CDP/CTP (M00052)
  Ectoine biosynthesis, aspartate => ectoine (M00033)
  Deoxyribonucleotide biosynthesis, ADP/GDP/CDP/UDP => dATP/dGTP/dCTP/dUTP (M00053)
  beta-Oxidation, acyl-CoA synthesis (M00086)
  Cysteine biosynthesis, homocysteine + serine => cysteine (M00338)
  NADH:quinone oxidoreductase, prokaryotes (M00144)
  Succinate dehydrogenase, prokaryotes (M00149)
  Citrate cycle, first carbon oxidation, oxaloacetate => 2-oxoglutarate (M00010)
  Citrate cycle, second carbon oxidation, 2-oxoglutarate => oxaloacetate (M00011)
  Glyoxylate cycle (M00012)
  Glycolysis, core module involving three-carbon compounds (M00002)
  Gluconeogenesis, oxaloacetate => fructose-6P (M00003)
  Pentose phosphate pathway (Pentose phosphate cycle) (M00004)
  PRPP biosynthesis, ribose-5P => PRPP (M00005)
  Pentose phosphate pathway, oxidative phase, glucose-6P => ribulose-5P (M00006)
  Glycolysis (Embden-Meyerhof pathway), glucose => pyruvate (M00001)
  NAD biosynthesis, aspartate => quinolinate => NAD (M00115)
  Pentose phosphate pathway, non-oxidative phase, fructose-6P => ribose-5P (M00007)
  Citrate cycle (TCA cycle, Krebs cycle) (M00009)
  Proline biosynthesis, glutamate => proline (M00015)
  Lysine biosynthesis, succinyl-DAP pathway, aspartate => lysine (M00016)
  Threonine biosynthesis, aspartate => homoserine => threonine (M00018)
  Coenzyme A biosynthesis, pantothenate => CoA (M00120)
  Cobalamin biosynthesis, cobyrinate a,c-diamide => cobalamin (M00122)
  Biotin biosynthesis, pimeloyl-ACP/CoA => biotin (M00123)
  C5 isoprenoid biosynthesis, non-mevalonate pathway (M00096)
  Propanoyl-CoA metabolism, propanoyl-CoA => succinyl-CoA (M00741)
  Assimilatory sulfate reduction, sulfate => H2S (M00176)
  Type II polyketide backbone biosynthesis, acyl-CoA + malonyl-CoA => polyketide (M00778)
  Purine degradation, xanthine => urea (M00546)
  Cytochrome bc1 complex respiratory unit (M00151)
  Cytochrome c oxidase, prokaryotes (M00155)
  Glycine cleavage system (M00621)
  Galactose degradation, Leloir pathway, galactose => alpha-D-glucose-1P (M00632)
  UDP-Gal biosynthesis, Gal => UDP-Gal (M00554)
  Isoleucine biosynthesis, threonine => 2-oxobutanoate => isoleucine (M00570)
  F-type ATPase, prokaryotes and chloroplasts (M00157)
  Phosphate acetyltransferase-acetate kinase pathway, acetyl-CoA => acetate (M00579)
  Leucine biosynthesis, 2-oxoisovalerate => 2-oxoisocaproate (M00432)
  CAM (Crassulacean acid metabolism), dark (M00168)
  Pyruvate oxidation, pyruvate => acetyl-CoA (M00307)
  beta-Oxidation (M00087)
  Phosphatidylethanolamine (PE) biosynthesis, PA => PS => PE (M00093)
  Arginine biosynthesis, ornithine => arginine (M00844)
  Siroheme biosynthesis, glutamyl-tRNA => siroheme (M00846)
  Undecylprodigiosin biosynthesis, L-proline => undecylprodigiosin (M00838)
  Lipoic acid biosynthesis, plants and bacteria, octanoyl-ACP => dihydrolipoyl-E2/H (M00881)
  Pyrimidine deoxyribonucleotide biosynthesis, UDP => dTTP (M00938)
  Proline degradation, proline => glutamate (M00970)
  Proline metabolism (M00972)
  Guanine ribonucleotide degradation, GMP => Urate (M00959)
  Heme biosynthesis, bacteria, glutamyl-tRNA => coproporphyrin III => heme (M00926)
  UDP-GlcNAc biosynthesis, prokaryotes, Fru-6P => UDP-GlcNAc (M00909)
  Adenine ribonucleotide degradation, AMP => Urate (M00958)
  Pyridoxal phosphate biosynthesis, R5P + glyceraldehyde-3P + glutamine => pyridoxal-P (M00916)
  Menaquinone biosynthesis, futalosine pathway (M00930)
  UDP-MurNAc biosynthesis, Fru-6P => UDP-MurNAc (M00995)
  Ornithine-ammonia cycle (M00978)
  GDP-Man biosynthesis, Fru-6P => GDP-Man (M01000)

Related pathways:
  Glycolysis / Gluconeogenesis; Citrate cycle (TCA cycle); Pentose phosphate pathway; Pentose and glucuronate interconversions; Fructose and mannose metabolism; Galactose metabolism; Ascorbate and aldarate metabolism; Fatty acid biosynthesis; Fatty acid degradation; Steroid biosynthesis; Ubiquinone and other terpenoid-quinone biosynthesis; Oxidative phosphorylation; Arginine biosynthesis; Purine metabolism; Pyrimidine metabolism; Alanine, aspartate and glutamate metabolism; Tetracycline biosynthesis; Glycine, serine and threonine metabolism; Monobactam biosynthesis; Cysteine and methionine metabolism; Valine, leucine and isoleucine degradation; Valine, leucine and isoleucine biosynthesis; Lysine biosynthesis; Lysine degradation; Penicillin and cephalosporin biosynthesis; Arginine and proline metabolism; Carbapenem biosynthesis; Prodigiosin biosynthesis; Histidine metabolism; Tyrosine metabolism; Phenylalanine metabolism; Chlorocyclohexane and chlorobenzene degradation; Benzoate degradation; Fluorobenzoate degradation; Tryptophan metabolism; Phenylalanine, tyrosine and tryptophan biosynthesis; Novobiocin biosynthesis; Phenazine biosynthesis; beta-Alanine metabolism; Taurine and hypotaurine metabolism; Phosphonate and phosphinate metabolism; Selenocompound metabolism; Cyanoamino acid metabolism; D-Amino acid metabolism; Glutathione metabolism; Starch and sucrose metabolism; Other glycan degradation; Other types of O-glycan biosynthesis; Mannose type O-glycan biosynthesis; Amino sugar and nucleotide sugar metabolism; Streptomycin biosynthesis; Polyketide sugar unit biosynthesis; Acarbose and validamycin biosynthesis; O-Antigen nucleotide sugar biosynthesis; O-Antigen repeat unit biosynthesis; Exopolysaccharide biosynthesis; Peptidoglycan biosynthesis; Teichoic acid biosynthesis; Glycerolipid metabolism; Inositol phosphate metabolism; Glycerophospholipid metabolism; alpha-Linolenic acid metabolism; Sphingolipid metabolism; Pyruvate metabolism; Toluene degradation; Chloroalkane and chloroalkene degradation; Naphthalene degradation; Aminobenzoate degradation; Glyoxylate and dicarboxylate metabolism; Propanoate metabolism; Styrene degradation; Butanoate metabolism; C5-Branched dibasic acid metabolism; One carbon pool by folate; Methane metabolism; Thiamine metabolism; Riboflavin metabolism; Vitamin B6 metabolism; Nicotinate and nicotinamide metabolism; Pantothenate and CoA biosynthesis; Biotin metabolism; Lipoic acid metabolism; Folate biosynthesis; Porphyrin metabolism; Terpenoid backbone biosynthesis; Carotenoid biosynthesis; Pinene, camphor and geraniol degradation; Sesquiterpenoid and triterpenoid biosynthesis; Nitrogen metabolism; Sulfur metabolism; Caprolactam degradation; Degradation of flavonoids; Steroid degradation; Biosynthesis of various other secondary metabolites; Biosynthesis of various antibiotics; Biosynthesis of various plant secondary metabolites; Biosynthesis of unsaturated fatty acids; Biosynthesis of ansamycins; Biosynthesis of siderophore group nonribosomal peptides; Biosynthesis of vancomycin group antibiotics; Biosynthesis of type II polyketide backbone; Biosynthesis of type II polyketide products; Biosynthesis of enediyne antibiotics
